Fructose and mannose metabolism in Acinetobacter baumannii strain 557600.4
Subsystem of iCN718 strain model 557600.4, a genome-scale metabolic model of Acinetobacter baumannii strain 557600.4. It holds 6 reactions and 16 genes.

reaction | equation | compartment | EC | gene rule | PMID
Fructose-1-phosphate kinase | ATP C10H12N5O13P3 + D-Fructose 1-phosphate => ADP C10H12N5O10P2 + D-Fructose 1,6-bisphosphate + H+ | cytosol | 2.7.1.56 | ABAYE1613 | -
D Fructose 1 phosphate D glyceraldehyde 3 phosphate lyase | D-Fructose 1-phosphate => Dihydroxyacetone phosphate + D-Glyceraldehyde | cytosol | 4.1.2.13 | ABAYE2088 | -
L-fuculose 1-phosphate aldolase | L-Fuculose 1-phosphate <=> Dihydroxyacetone phosphate + L-Lactaldehyde | cytosol | 4.1.2.17 | ABAYE3670 | -
Phosphomannomutase | D-Mannose 1-phosphate <=> D-Mannose 6-phosphate | cytosol | 5.4.2.8 | ABAYE2928 or ABAYE3800 | -
Mannose-6-phosphate isomerase | D-Mannose 6-phosphate <=> D-Fructose 6-phosphate | cytosol | 5.3.1.8 | - | -
L-sorbosone dehydrogenase | NADP+ + D-Sorbitol 6-phosphate <=> H+ + NADPH + Sorbose 1-phosphate | cytosol | - | ABAYE0043 or ABAYE0109 or ABAYE0479 or ABAYE1356 or ABAYE2589 or ABAYE2607 or ABAYE2613 or ABAYE2618 or ABAYE2845 or ABAYE3187 or ABAYE3378 | -

Genes: ABAYE1613, ABAYE2088, ABAYE2928, ABAYE3800, ABAYE0043, ABAYE0109, ABAYE0479, ABAYE1356, ABAYE2589, ABAYE2607, ABAYE2613, ABAYE2618, ABAYE2845, ABAYE3187, ABAYE3378, ABAYE3670